L-phenylalanine degradation III in an organism or community that the file does not name
Subsystem of filtered-Reactions.tbl (DriesClose/Validation-PaRMMoSaHN), a genome-scale metabolic model of an organism or community that the file does not name. It holds 22 reactions and 9 genes.

- 2-Oxoglutarate + L-Tryptophan ⇌ L-Glutamate + Indolepyruvate in the cytosol. L-Tryptophan:2-oxoglutarate aminotransferase (EC 2.6.1.1, 2.6.1.57, 2.6.1.27), encoded by KDHFCO_00365 or KDHFCO_00920 or KDHFCO_10455. KEGG R00684; MetaNetX MNXR104947.
- 2-Oxoglutarate + L-Phenylalanine ⇌ L-Glutamate + Phenylpyruvate in the cytosol. L-Phenylalanine:2-oxoglutarate aminotransferase (EC 2.6.1.1, 2.6.1.57, 2.6.1.27), encoded by KDHFCO_00365 or KDHFCO_00920 or KDHFCO_10455. MetaNetX MNXR102631.
- 2-Oxoglutarate + 5-Hydroxy-L-tryptophan ⇌ L-Glutamate + 5-Hydroxyindolepyruvate in the cytosol. 5-Hydroxy-L-tryptophan:2-oxoglutarate aminotransferase (EC 2.6.1.1, 2.6.1.57, 2.6.1.27), encoded by KDHFCO_00365 or KDHFCO_00920 or KDHFCO_10455. MetaNetX MNXR107675.
- H+ + Phenylpyruvate → CO2 + alpha-Tolualdehyde in the cytosol. phenylpyruvate carboxy-lyase (phenylacetaldehyde-forming) (EC 4.1.1.43), encoded by KDHFCO_00400. MetaNetX MNXR103152.
- NAD + 2-phenylethanol ⇌ H+ + NADH + alpha-Tolualdehyde in the cytosol. Phenylethylalcohol:NAD+ oxidoreductase (EC 1.1.1.1), encoded by KDHFCO_12640. KEGG R02611; MetaNetX MNXR95722.
- H+ + Indolepyruvate → CO2 + Indoleacetaldehyde in the cytosol. 3-(indol-3-yl)pyruvate carboxy-lyase [(2-indol-3-yl)acetaldehyde-forming] (EC 4.1.1.43), encoded by KDHFCO_00400. KEGG R01974; MetaNetX MNXR100837.
- NAD + Ethanol ⇌ H+ + NADH + Acetaldehyde in the cytosol. Ethanol:NAD+ oxidoreductase (EC 1.1.1.1), encoded by KDHFCO_12640. KEGG R00754; MetaNetX MNXR95725.
- NAD + Glycerol ⇌ H+ + NADH + D-Glyceraldehyde in the cytosol. Glycerol:NAD+ oxidoreductase (EC 1.1.1.1), encoded by KDHFCO_01455 or KDHFCO_01865 or KDHFCO_06540 or KDHFCO_10675 or KDHFCO_12640. KEGG R01036; MetaNetX MNXR95709.
- NAD + Retinol ⇌ H+ + NADH + Retinal in the cytosol. Retinol:NAD+ oxidoreductase (EC 1.1.1.1), encoded by KDHFCO_12640. KEGG R02124; MetaNetX MNXR103439.
- H+ + NADH + Propanal ⇌ NAD + Optal in the cytosol. Propane-1,3-diol:NAD+ 1-oxidoreductase (EC 1.1.1.1), encoded by KDHFCO_12640. KEGG R02377; MetaNetX MNXR95727.
- NAD + Tyrosol ⇌ H+ + NADH + 4-Hydroxyphenylacetaldehyde in the cytosol. 4-Hydroxyphenylethanol:NAD+ oxidoreductase (EC 1.1.1.1), encoded by KDHFCO_12640. KEGG R04304; MetaNetX MNXR108795.
- NAD + 5beta-Cholestane-3alpha,7alpha,26-triol ⇌ H+ + NADH + 3alpha,7alpha-Dihydroxy-5beta-cholestan-26-al in the cytosol. rxn03282 (EC 1.1.1.1), encoded by KDHFCO_12640. KEGG R04805; MetaNetX MNXR109129.
- NAD + 3,4-Dihydroxyphenylethyleneglycol ⇌ H+ + NADH + 3,4-Dihydroxymandelaldehyde in the cytosol. 3,4-Dihydroxyphenylethyleneglycol:NAD+ oxidoreductase (EC 1.1.1.1), encoded by KDHFCO_12640. KEGG R04880; MetaNetX MNXR94833.
- NAD + Isoamyl alcohol ⇌ H+ + NADH + 3-Methylbutanal in the cytosol. 3-Methylbutanol:NAD(P) oxidoreductase (EC 1.1.1.1), encoded by KDHFCO_12640. MetaNetX MNXR95720.
- NAD + 1-Naphthalenemethanol ⇌ H+ + NADH + 1-Naphthaldehyde in the cytosol. 1-hydroxymethylnaphthalene:NAD+ oxidoreductase (EC 1.1.1.1), encoded by KDHFCO_12640. KEGG R06917; MetaNetX MNXR110642.
- NAD + (2-Naphthyl)methanol ⇌ H+ + NADH + 2-Naphthaldehyde in the cytosol. (2-naphthyl)methanol:NAD+ oxidoreductase (EC 1.1.1.1), encoded by KDHFCO_12640. KEGG R06927; MetaNetX MNXR110652.
- H+ + NADH + Chloral hydrate → H2O + NAD + Trichloroethanol in the cytosol. Trichloroethanol:NAD+ oxidoreductase (EC 1.1.1.1), encoded by KDHFCO_12640. KEGG R07105; MetaNetX MNXR110813.
- H+ + NADH + Aldophosphamide ⇌ NAD + Alcophosphamide in the cytosol. alcophosphamide:NAD+ oxidoreductase (EC 1.1.1.1), encoded by KDHFCO_12640. KEGG R08281; MetaNetX MNXR111836.
- NAD + 2-Phenyl-1,3-propanediol monocarbamate ⇌ H+ + NADH + 3-Carbamoyl-2-phenylpropionaldehyde in the cytosol. 2-phenyl-1,3-propanediol monocarbamate:NAD+ oxidoreductase (EC 1.1.1.1), encoded by KDHFCO_12640. KEGG R08306; MetaNetX MNXR111858.
- NAD + 4-Hydroxy-5-phenyltetrahydro-1,3-oxazin-2-one ⇌ H+ + NADH + 5-Phenyl-1,3-oxazinane-2,4-dione in the cytosol. 4-hydroxy-5-phenyltetrahydro-1,3-oxazin-2-one:NAD+ oxidoreductase (EC 1.1.1.1), encoded by KDHFCO_12640. KEGG R08310; MetaNetX MNXR111862.
- NAD + trans-3-Chloro-2-propene-1-ol ⇌ H+ + NADH + 3-Chloroallyl aldehyde in the cytosol. trans-3-Chloro-2-propene-1-ol:NAD+ oxidoreductase (EC 1.1.1.1), encoded by KDHFCO_12640. KEGG R05233; MetaNetX MNXR109409.
- NAD + cis-3-Chloro-2-propene-1-ol ⇌ H+ + NADH + cis-3-Chloroallyl aldehyde in the cytosol. cis-3-Chloro-2-propene-1-ol:NAD+ oxidoreductase (EC 1.1.1.1), encoded by KDHFCO_12640. KEGG R05234; MetaNetX MNXR109410.